Ascorbate and aldarate metabolism - Rhizobium sp. S41
KEGG pathway rhv00053
Organism: Rhizobium sp. S41 (Prokaryotes > Bacteria > Alphaproteobacteria > Rhizobium)
Derived from the reference map by orthology, which does not show that the pathway is active here.
Class: Metabolism > Carbohydrate metabolism

## UDP-GlcA/GalA biosynthesis, UDP-Glc => UDP-GlcA => UDP-GalA (module M00999, complete in this genome)
Step 1: UDP-glucose => UDP-glucuronate. UDP-glucose + H2O + 2 NAD+ <=> UDP-glucuronate + 2 NADH + 2 H+ (R00286, EC 1.1.1.22). Catalysed by UDPglucose 6-dehydrogenase: BA939_20365.
Step 2: UDP-glucuronate <=> UDP-D-galacturonate (R01385, EC 5.1.3.6). Catalysed by UDP-glucuronate 4-epimerase: BA939_20370.

## Further reactions
L-Gulonate <=> L-Gulono-1,4-lactone. L-Gulono-1,4-lactone + H2O <=> L-Gulonate (R02933, EC 3.1.1.17). Catalysed by gluconolactonase: BA939_20940.
L-Galactose => L-Galactono-1,4-lactone. L-Galactose + NAD+ <=> L-Galactono-1,4-lactone + NADH + H+ (R07675, EC 1.1.1.122). Catalysed by D-threo-aldose 1-dehydrogenase: BA939_08655.
D-Glucuronolactone <=> D-Glucarate. D-Glucuronolactone + NAD+ + 2 H2O <=> D-Glucarate + NADH + H+ (R02957, EC 1.2.1.3). Catalysed by aldehyde dehydrogenase (NAD+): BA939_16815, BA939_19060.
D-Glucarate <=> 5-Dehydro-4-deoxy-D-glucarate. D-Glucarate <=> 5-Dehydro-4-deoxy-D-glucarate + H2O (R02752, EC 4.2.1.40). Catalysed by glucarate dehydratase: BA939_22565.
5-Dehydro-4-deoxy-D-glucarate <=> 2,5-Dioxopentanoate. 5-Dehydro-4-deoxy-D-glucarate <=> 2,5-Dioxopentanoate + H2O + CO2 (R02279, EC 4.2.1.41). Catalysed by 5-dehydro-4-deoxyglucarate dehydratase: BA939_26320.
2,5-Dioxopentanoate <=> 2-Oxoglutarate. 2,5-Dioxopentanoate + NADP+ + H2O <=> 2-Oxoglutarate + NADPH + H+ (R00264, EC 1.2.1.26, 1.2.1.3). Catalysed by aldehyde dehydrogenase (NAD+): BA939_16815, BA939_19060; 2,5-dioxopentanoate dehydrogenase: BA939_18240.
D-Glucarate <=> 2-Dehydro-3-deoxy-D-glucarate. D-Glucarate <=> 2-Dehydro-3-deoxy-D-glucarate + H2O (R08056, EC 4.2.1.40). Catalysed by glucarate dehydratase: BA939_22565.
D-Galacturonate => D-Galactaro-1,5-lactone. D-Galacturonate + NAD+ <=> D-Galactaro-1,5-lactone + NADH + H+ (R10841, EC 1.1.1.203). Catalysed by uronate dehydrogenase: BA939_18930, BA939_26305.
D-Galactaro-1,5-lactone <=> D-Galactaro-1,4-lactone (R10846, EC 5.4.1.4). Catalysed by D-galactarolactone isomerase: BA939_26330.
D-Galactaro-1,4-lactone <=> 5-Dehydro-4-deoxy-D-glucarate (R10847, EC 5.5.1.27). Catalysed by D-galactarolactone cycloisomerase: BA939_26325.
3-Dehydro-L-gulonate => 3-Dehydro-L-gulonate 6-phosphate. 3-Dehydro-L-gulonate + ATP <=> 3-Dehydro-L-gulonate 6-phosphate + ADP (R07127, EC 2.7.1.53). Catalysed by L-xylulokinase: BA939_21540.

## Compounds on the reference map, across all species
Pyruvate; 2-Oxoglutarate; UDP-glucose; Ascorbate; GDP-mannose; myo-Inositol; UDP-glucuronate; D-Glucuronate; D-Arabinose; D-Xylulose 5-phosphate; L-Arabinose; D-Galacturonate; 2,5-Dioxopentanoate; L-Arabinonate; D-Tagaturonate; UDP-D-galacturonate; 3-Dehydro-L-gulonate; D-Arabinono-1,4-lactone; 5-Dehydro-4-deoxy-D-glucarate; 2-Dehydro-3-deoxy-L-arabinonate; L-Gulonate; D-Glucarate; D-Arabinonate; D-Galactarate; L-Gulono-1,4-lactone; Monodehydroascorbate; L-Ribulose 5-phosphate; L-Arabinono-1,4-lactone; L-Galactono-1,4-lactone; 2-Hydroxy-3-oxopropanoate; Threonate; L-Galactose; GDP-L-galactose; D-Glucuronolactone; beta-D-Glucuronoside; 3-Dehydro-L-threonate; L-xylo-Hexulonolactone; L-Xylulose 5-phosphate; 2-Dehydro-3-deoxy-D-xylonate; 2-Dehydro-3-deoxy-D-glucarate; 1-Phospho-alpha-D-galacturonate; (4R,5S)-4,5,6-Trihydroxy-2,3-dioxohexanoate; D-Glucuronate 1-phosphate; L-Xylonate; L-Lyxonate; Dehydroascorbate; Dehydro-D-arabinono-1,4-lactone; 3-Dehydro-L-gulonate 6-phosphate; L-Gulose; L-Gulose 1-phosphate; GDP-L-gulose; beta-L-Galactose 1-phosphate; L-Galactonate; L-Ascorbate 6-phosphate; D-Galactaro-1,5-lactone; D-Galactaro-1,4-lactone; L-Galactono-1,5-lactone

## Modules complete in this genome
UDP-GlcA/GalA biosynthesis, UDP-Glc => UDP-GlcA => UDP-GalA (M00999)

## Related pathways
Citrate cycle (TCA cycle); Pentose and glucuronate interconversions; Fructose and mannose metabolism; Amino sugar and nucleotide sugar metabolism; Glyoxylate and dicarboxylate metabolism
